Taurine and hypotaurine metabolism - Vibrio cholerae O1 El Tor FJ147
KEGG pathway vcf00430
Organism: Vibrio cholerae O1 El Tor FJ147 (Prokaryotes > Bacteria > other Gammaproteobacteria > Vibrio)
Genes are placed on KEGG's reference pathway by orthology. The organism may not use every step.
Class: Metabolism > Metabolism of other amino acids

Phosphate acetyltransferase-acetate kinase pathway, acetyl-CoA => acetate (module M00579, complete in this genome)
1) Acetyl-CoA <=> Acetyl phosphate. Acetyl-CoA + Orthophosphate <=> CoA + Acetyl phosphate (R00230, EC 2.3.1.8). Catalysed by phosphate acetyltransferase: IR04_10815.
2) Acetyl phosphate <=> Acetate. ATP + Acetate <=> ADP + Acetyl phosphate (R00315, EC 2.7.2.1). Catalysed by acetate kinase: IR04_10820, IR04_01040.

Further reactions
L-Glutamate => 2-Oxoglutarate. L-Glutamate + NAD+ + H2O <=> 2-Oxoglutarate + Ammonia + NADH + H+ (R00243, EC 1.4.1.2). Catalysed by glutamate dehydrogenase: IR04_12695.
Taurine => 5-L-Glutamyl-taurine. (5-L-Glutamyl)-peptide + Taurine <=> Peptide + 5-L-Glutamyl-taurine (R01687, EC 2.3.2.2). Catalysed by gamma-glutamyltranspeptidase / glutathione hydrolase: IR04_05905.
L-Alanine <=> Pyruvate. L-Alanine + NAD+ + H2O <=> Pyruvate + Ammonia + NADH + H+ (R00396, EC 1.4.1.1). Catalysed by alanine dehydrogenase: IR04_14685.

Modules complete in this genome
Phosphate acetyltransferase-acetate kinase pathway, acetyl-CoA => acetate (M00579)
